Model Exported from COBRA Toolbox (emilpaulitz/PCM): Porphyrin metabolism
Organism: an organism or community that the file does not name
5 reactions and 10 genes.

1. protoheme,NADPH---hemoprotein reductase:oxygen oxidoreductase (alpha-methene-oxidizing, hydroxylating) (R00311), EC 1.14.14.18
   3 O2, oxygen + 5 H+, proton + 3 [Reduced NADPH---hemoprotein reductase] + Heme => 3 H2O, water + 3 [Oxidized NADPH---hemoprotein reductase] + Fe2+ + CO + Biliverdin  (chloroplast)
   Genes: At1g58300 or At1g69720 or At2g26670
   Note: Imported from aragem model, gpr from Uniprot

2. (3Z)-phytochromobilin:ferredoxin oxidoreductase (R03678), EC 1.3.7.4
   4 H+, proton + 2 Reduced ferredoxin + Biliverdin => 2 Oxidized ferredoxin + (3Z)-Phytochromobilin  (chloroplast)
   Genes: At3g09150
   Note: Evidence and GPR from Uniprot or BRENDA

3. protoheme,reduced ferredoxin:oxygen oxidoreductase (alpha-methene-oxidizing, hydroxylating) (R11579), EC 1.14.15.20
   3 O2, oxygen + 8 H+, proton + 6 Reduced ferredoxin + Heme => 3 H2O, water + 6 Oxidized ferredoxin + Fe2+ + CO + Biliverdin  (chloroplast)
   Genes: A0ABD1G529 or A0ABD1G539 or A0ABD1G567
   Note: Imported from aragem model, gpr from Uniprot

4. pheophorbide-a,ferredoxin:oxygen oxidoreductase (biladiene-forming) (R08921), EC 1.14.15.17
   O2, oxygen + 2 H+, proton + 2 Reduced ferredoxin + Pheophorbide a => 2 Oxidized ferredoxin + Red chlorophyll catabolite  (chloroplast)
   Genes: At3g44880
   Note: Imported from aragem model, gpr from Uniprot

5. coproporphyrinogen-III:S-adenosyl-L-methionine oxidoreductase(decarboxylating) (R06895), EC 1.3.98.3
   2 S-Adenosylmethionine + Coproporphyrinogen_III => 2 CO2, carbon dioxide + 2 L-Methionine + Protoporphyrinogen_IX + 2 5'-Deoxyadenosine  (chloroplast)
   Genes: Potri.015G090400 or Potri.012G092900
   Note: Evidence and GPR from Uniprot or BRENDA

Genes: At1g58300, At1g69720, At2g26670, A0ABD1G529, A0ABD1G539, A0ABD1G567, At3g44880, At3g09150, Potri.015G090400, Potri.012G092900